output_pathwaytools_IAI1 (PaulineGHG/aucomana): superpathway of glyoxylate cycle and fatty acid degradation
Organism: an organism or community that the file does not name
4 reactions and 10 genes.

1. anaerobic class I fumarate hydratase (fumarase B)
   (S)-malate ⇌ H2O + fumarate  (cytosol)
   Genes: (ECIAI1_1663) or (ECIAI1_1662) or (ECIAI1_4352)

2. fumarate reductase (anaerobic)
   an electron-transfer quinone + succinate ⇌ an electron-transfer quinol + fumarate  (cytosol)
   Genes: (ECIAI1_4391) or (ECIAI1_0698) or (ECIAI1_4390) or (ECIAI1_0697)

3. malate dehydrogenase, (decarboxylating, NAD-requiring) (malic enzyme)
   (S)-malate + NAD+ ⇌ oxaloacetate + NADH + H+  (cytosol)
   Genes: (ECIAI1_3378) or (ECIAI1_1483)

4. phosphoenolpyruvate carboxykinase
   oxaloacetate + ATP → phosphoenolpyruvate + ADP + CO2  (cytosol)
   Genes: ECIAI1_3544